Model Exported from COBRA Toolbox (emilpaulitz/PCM): sulfolipid synthesis, prokaryotic pathway
Organism: an organism or community that the file does not name
4 reactions and 4 genes.

reaction | equation | compartment | EC | gene rule | PMID
SQD2: sulfoquinovosyl transferase | UDP-6-sulfoquinovose [chloroplast] + [GL0201] DG(18:1(9Z)/16:0), prokaryotic [chloroplastMembrane] + 6.09684 prot_G01362 [chloroplast] → Uridine diphosphate [chloroplast] + H+, proton [chloroplast] + [GL0501] SQDG(18:1(9Z)/16:0), prokaryotic [chloroplastMembrane] | several | 2.4.1.- | ATYo_0_5G10200 | -
FAD6_h15: omega-6 fatty acid desaturase, chloroplastic | O2, oxygen [chloroplast] + 2 H+, proton [chloroplast] + 2 Reduced ferredoxin [chloroplast] + [GL0501] SQDG(18:1(9Z)/16:0), prokaryotic [chloroplastMembrane] + 91.6688 prot_G01097 [chloroplast] → 2 H2O, water [chloroplast] + 2 Oxidized ferredoxin [chloroplast] + [GL0501] SQDG(18:2(9Z,12Z)/16:0), prokaryotic [chloroplastMembrane] | several | 1.14.19.23 | ATYo_0_4G38360 | -
FAD7_8_h18_EXP_1: sn-2 acyl-lipid omega-3 desaturase, chloroplastic | O2, oxygen [chloroplast] + 2 H+, proton [chloroplast] + 2 Reduced ferredoxin [chloroplast] + [GL0501] SQDG(18:2(9Z,12Z)/16:0), prokaryotic [chloroplastMembrane] + 70.4346 prot_G00673 [chloroplast] → 2 H2O, water [chloroplast] + 2 Oxidized ferredoxin [chloroplast] + [GL0501] SQDG(18:3(9Z,12Z,15Z)/16:0), prokaryotic [chloroplastMembrane] | several | 1.14.19.35 | ATYo_0_3G20060 | -
FAD7_8_h18_EXP_2: sn-2 acyl-lipid omega-3 desaturase, chloroplastic | O2, oxygen [chloroplast] + 2 H+, proton [chloroplast] + 2 Reduced ferredoxin [chloroplast] + [GL0501] SQDG(18:2(9Z,12Z)/16:0), prokaryotic [chloroplastMembrane] + 69.0637 prot_G01254 [chloroplast] → 2 H2O, water [chloroplast] + 2 Oxidized ferredoxin [chloroplast] + [GL0501] SQDG(18:3(9Z,12Z,15Z)/16:0), prokaryotic [chloroplastMembrane] | several | 1.14.19.35 | ATYo_0_5G14280 | -